Pathway: Propanoate metabolism - Klebsiella michiganensis KCTC 1686
KEGG pathway kox00640
Organism: Klebsiella michiganensis KCTC 1686 (Prokaryotes > Bacteria > Enterobacteria > Klebsiella)
Genes are placed on KEGG's reference pathway by orthology. The organism may not use every step.
Class: Metabolism > Carbohydrate metabolism

[Reactions]
- Propenoyl-CoA <=> 3-Hydroxypropionyl-CoA. 3-Hydroxypropionyl-CoA <=> Propenoyl-CoA + H2O (R03045, EC 4.2.1.17). Catalysed by enoyl-CoA hydratase: KOX_19445; 3-hydroxyacyl-CoA dehydrogenase / enoyl-CoA hydratase / 3-hydroxybutyryl-CoA epimerase: fadJ (KOX_26655); 3-hydroxyacyl-CoA dehydrogenase / enoyl-CoA hydratase / 3-hydroxybutyryl-CoA epimerase / enoyl-CoA isomerase: fadB (KOX_07835).
- 3-Oxopropanoate => Acetyl-CoA. 3-Oxopropanoate + CoA + NAD+ <=> Acetyl-CoA + CO2 + NADH + H+ (R00705, EC 1.2.1.18, 1.2.1.27). Catalysed by malonate-semialdehyde dehydrogenase (acetylating) / methylmalonate-semialdehyde dehydrogenase: KOX_09140, KOX_09360.
- 3-Oxopropanoate => Acetyl-CoA. 3-Oxopropanoate + CoA + NADP+ <=> Acetyl-CoA + CO2 + NADPH + H+ (R00706, EC 1.2.1.18). Catalysed by malonate-semialdehyde dehydrogenase (acetylating) / methylmalonate-semialdehyde dehydrogenase: KOX_09140, KOX_09360.
- (R)-Methylmalonyl-CoA <=> Succinyl-CoA (R00833, EC 5.4.99.2). Catalysed by methylmalonyl-CoA mutase: KOX_02540.
- (Z)-But-2-ene-1,2,3-tricarboxylate <=> (2S,3R)-3-Hydroxybutane-1,2,3-tricarboxylate. (2S,3R)-3-Hydroxybutane-1,2,3-tricarboxylate <=> (Z)-But-2-ene-1,2,3-tricarboxylate + H2O (R04425, EC 4.2.1.99). Catalysed by aconitate hydratase 2 / 2-methylisocitrate dehydratase: KOX_16605, KOX_11075.
- Propanoyl-CoA <=> Propionyladenylate. Propionyladenylate + CoA <=> AMP + Propanoyl-CoA (R00926, EC 6.2.1.1). Catalysed by acetyl-CoA synthetase: KOX_08465.
- Propionyladenylate <=> Propanoate. ATP + Propanoate <=> Diphosphate + Propionyladenylate (R01354, EC 6.2.1.1). Catalysed by acetyl-CoA synthetase: KOX_08465.
- Propanoyl phosphate <=> Propanoyl-CoA. Propanoyl-CoA + Orthophosphate <=> Propanoyl phosphate + CoA (R00921, EC 2.3.1.222, 2.3.1.8). Catalysed by phosphate acetyltransferase: KOX_26440; phosphate propanoyltransferase: KOX_01490; putative phosphotransacetylase: KOX_09755.
- Propanoyl-CoA => Succinyl-CoA. Propanoyl-CoA + Succinate <=> Succinyl-CoA + Propanoate (R11773, EC 2.8.3.27). Catalysed by propionyl-CoA:succinyl-CoA transferase: KOX_02555.
- 2-Oxobutanoate <=> Propanoyl-CoA. 2-Oxobutanoate + CoA <=> Propanoyl-CoA + Formate (R06987, EC 2.3.1.54). Catalysed by formate C-acetyltransferase: KOX_15975.
- Enzyme N6-(dihydrolipoyl)lysine => Enzyme N6-(lipoyl)lysine. Enzyme N6-(dihydrolipoyl)lysine + NAD+ <=> Enzyme N6-(lipoyl)lysine + NADH + H+ (R07618, EC 1.8.1.4). Catalysed by dihydrolipoyl dehydrogenase: KOX_20455, KOX_11055.
- Propanoate <=> Propanoyl-CoA. Acetyl-CoA + Propanoate <=> Acetate + Propanoyl-CoA (R00928, EC 2.8.3.1). Catalysed by propionate CoA-transferase: KOX_02010.
- Propanoate <=> Propanoyl phosphate. ATP + Propanoate <=> ADP + Propanoyl phosphate (R01353, EC 2.7.2.1, 2.7.2.15). Catalysed by acetate kinase: KOX_26435; propionate kinase: KOX_01540.
- Propenoyl-CoA => Propanoyl-CoA. Propanoyl-CoA + NADP+ <=> Propenoyl-CoA + NADPH + H+ (R00919, EC 1.3.1.-). Catalysed by acrylyl-CoA reductase (NADPH): KOX_04090.
- beta-Alanine <=> 3-Oxopropanoate. beta-Alanine + 2-Oxoglutarate <=> 3-Oxopropanoate + L-Glutamate (R00908, EC 2.6.1.19). Catalysed by 4-aminobutyrate aminotransferase: KOX_04875.
- Acetyl-CoA => Malonyl-CoA. ATP + Acetyl-CoA + HCO3- <=> ADP + Orthophosphate + Malonyl-CoA (R00742, EC 6.4.1.2). Catalysed by acetyl-CoA carboxylase, biotin carboxylase subunit: KOX_04115; acetyl-CoA carboxylase carboxyl transferase subunit alpha: KOX_11525; acetyl-CoA carboxylase carboxyl transferase subunit beta: KOX_26570; acetyl-CoA carboxylase biotin carboxyl carrier protein: KOX_04110.
- (S)-Methylmalonyl-CoA => Propanoyl-CoA. (S)-Methylmalonyl-CoA <=> Propanoyl-CoA + CO2 (R00923, EC 4.1.1.-). Catalysed by methylmalonyl-CoA decarboxylase: KOX_02550.
- (S)-Methylmalonate semialdehyde => Propanoyl-CoA. (S)-Methylmalonate semialdehyde + CoA + NAD+ <=> Propanoyl-CoA + CO2 + NADH + H+ (R00935, EC 1.2.1.27). Catalysed by malonate-semialdehyde dehydrogenase (acetylating) / methylmalonate-semialdehyde dehydrogenase: KOX_09140, KOX_09360.
- Succinate <=> Succinyl-CoA. ATP + Succinate + CoA <=> ADP + Orthophosphate + Succinyl-CoA (R00405, EC 6.2.1.5). Catalysed by succinyl-CoA synthetase alpha subunit: KOX_14605; succinyl-CoA synthetase beta subunit: sucC (KOX_14600).
- 2-Hydroxybutanoic acid <=> 2-Oxobutanoate. 2-Hydroxybutanoic acid + NAD+ <=> 2-Oxobutanoate + NADH + H+ (R01000, EC 1.1.1.27). Catalysed by L-lactate dehydrogenase: KOX_21270.
- Glycerone phosphate => Methylglyoxal. Glycerone phosphate <=> Methylglyoxal + Orthophosphate (R01016, EC 4.2.3.3). Catalysed by methylglyoxal synthase: KOX_16225.
- Methylglyoxal => Hydroxyacetone. Methylglyoxal + NADPH + H+ <=> Hydroxyacetone + NADP+ (R02528, EC 1.1.1.-). Catalysed by NADP-dependent alcohol dehydrogenase: KOX_02890.
- Hydroxyacetone => Propane-1,2-diol. Propane-1,2-diol + NAD+ <=> Hydroxyacetone + NADH + H+ (R10717, EC 1.1.1.6). Catalysed by glycerol dehydrogenase: gldA (KOX_27465), KOX_03160, gldA (KOX_07340).
- Propane-1,2-diol <=> (S)-Lactaldehyde. Propane-1,2-diol + NAD+ <=> (S)-Lactaldehyde + NADH + H+ (R02257, EC 1.1.1.77). Catalysed by lactaldehyde reductase: KOX_00865.
- Methylglyoxal => Hydroxyacetone. Methylglyoxal + NADH + H+ <=> Hydroxyacetone + NAD+ (R10718, EC 1.1.1.-). Catalysed by methylglyoxal reductase: KOX_18035.
- (S)-Lactaldehyde <=> Methylglyoxal. (S)-Lactaldehyde + NAD+ <=> Methylglyoxal + NADH + H+ (R10715, EC 1.1.1.6). Catalysed by glycerol dehydrogenase: gldA, KOX_03160.
- Propane-1,2-diol => Propanal. Propane-1,2-diol <=> Propanal + H2O (R02376, EC 4.2.1.28). Catalysed by propanediol dehydratase large subunit: pduC (KOX_01455); propanediol dehydratase medium subunit: pduD (KOX_01460); propanediol dehydratase small subunit: pduE (KOX_01465).
- Propanal => Propane-1-ol. Propane-1-ol + NAD+ <=> Propanal + NADH + H+ (R02377, EC 1.1.1.202). Catalysed by 1-propanol dehydrogenase: KOX_01515.
- Propanal => Propanoyl-CoA. Propanal + NAD+ + CoA <=> Propanoyl-CoA + NADH + H+ (R09097, EC 1.2.1.87). Catalysed by propionaldehyde dehydrogenase: KOX_01510.
- (S)-Lactate <=> Lactoyl-CoA. Lactoyl-CoA + Propanoate <=> (S)-Lactate + Propanoyl-CoA (R01449, EC 2.8.3.1). Catalysed by propionate CoA-transferase: KOX_02010.

[Compounds on the reference map, across all species]
Acetyl-CoA; Succinate; Thiamin diphosphate; Malonyl-CoA; Succinyl-CoA; beta-Alanine; Propanoyl-CoA; 2-Oxobutanoate; Glycerone phosphate; Propanoate; (S)-Lactate; 3-Oxopropanoate; (S)-Lactaldehyde; Propanal; Acrylic acid; Methylglyoxal; Propane-1,2-diol; (S)-Methylmalonyl-CoA; Propynoate; Lactoyl-CoA; Propenoyl-CoA; 3-Hydroxypropanoate; (R)-Methylmalonyl-CoA; Methylmalonate; 2-Methylcitrate; beta-Alanyl-CoA; Propanoyl phosphate; (Z)-But-2-ene-1,2,3-tricarboxylate; (2S,3R)-3-Hydroxybutane-1,2,3-tricarboxylate; Hydroxyacetone; 3-Hydroxypropionyl-CoA; Propane-1-ol; Propionyladenylate; 2-Hydroxybutanoic acid; 3-Oxopropionyl-CoA; (S)-Methylmalonate semialdehyde; Enzyme N6-(lipoyl)lysine; Enzyme N6-(dihydrolipoyl)lysine; 2-(alpha-Hydroxypropyl)thiamine diphosphate; Enzyme N6-(S-propyldihydrolipoyl)lysine; 2-Methyl-trans-aconitate

[Related pathways]
- Glycolysis / Gluconeogenesis; Citrate cycle (TCA cycle); Glycine, serine and threonine metabolism; Cysteine and methionine metabolism; Valine, leucine and isoleucine degradation; beta-Alanine metabolism; Pyruvate metabolism; C5-Branched dibasic acid metabolism; Pantothenate and CoA biosynthesis
